AGORA2 Escherichia coli P0302308 14: Pentose and glucuronate interconversions
Organism: Escherichia coli P0302308 14
17 reactions and 17 genes.

- D-ribulose 5-phosphate(2-) <=> D-Arabinose 5-phosphate in the cytosol. arabinose-5-phosphate isomerase (EC 5.3.1.13), encoded by ECP030230814_RS17935.
- D-Altronate => 2-Dehydro-3-deoxy-D-gluconate + H2O in the cytosol. altronate hydrolase (EC 4.2.1.7), encoded by ECP030230814_RS17385.
- 2-Dehydro-3-deoxy-D-gluconate + ATP => 2-Dehydro-3-deoxy-D-gluconate 6-phosphate + ADP + H+ in the cytosol. 2-dehydro-3-deoxygluconokinase (EC 2.7.1.178, 2.7.1.45), encoded by ECP030230814_RS19675.
- L-arabinose <=> L-Ribulose in the cytosol. L-arabinose isomerase (EC 5.3.1.4), encoded by ECP030230814_RS00300.
- D-glucuronate <=> D-Fructuronate in the cytosol. glucuronate isomerase (D-glucuronate) (EC 5.3.1.12), encoded by ECP030230814_RS17390.
- D-Mannonate + NAD+ <=> D-Fructuronate + H+ + NADH in the cytosol. Mannonate oxidoreductase (EC 1.1.1.57), encoded by ECP030230814_RS24150 or ECP030230814_RS09020.
- D-Galacturonate <=> D-Tagaturonate in the cytosol. glucuronate isomerase (D-galacturonate) (EC 5.3.1.12), encoded by ECP030230814_RS17390.
- D-Altronate + NAD+ <=> H+ + NADH + D-Tagaturonate in the cytosol. tagaturonate reductase (EC 1.1.1.58), encoded by ECP030230814_RS08875.
- 3-keto-L-gulonate-6-phosphate + H+ => CO2 + L-Xylulose 5-phosphate in the cytosol. 3-keto-L-gulonate 6-phosphate decarboxylase (EC 4.1.1.85), encoded by ECP030230814_RS23360.
- L-Ribulose 5-phosphate <=> L-Xylulose 5-phosphate in the cytosol. L-ribulose-5-phosphate 3-epimerase (EC 5.1.3.22, 5.-.-.-), encoded by 1116162.3.3741_38.peg or 1116162.3.4637_37.peg.
- H+ + (R)-lactaldehyde + NADPH <=> (R)-propane-1,2-diol + NADP+ in the cytosol. Lacaldehyde reductase (R-propane-1,2-diol forming), NADPH (EC 1.1.1.21), encoded by ECP030230814_RS11325.
- D-Mannonate => 2-Dehydro-3-deoxy-D-gluconate + H2O in the cytosol. D-mannonate hydrolyase (EC 4.2.1.8), encoded by ECP030230814_RS24145.
- L-Ribulose 5-phosphate <=> D-xylulose 5-phosphate(2-) in the cytosol. L-ribulose-phosphate 4-epimerase (EC 5.1.3.4), encoded by ECP030230814_RS00295.
- ATP + L-xylulose <=> ADP + H+ + L-Xylulose 1-phosphate in the cytosol. Rhamnulokinase (EC 2.7.1.5), encoded by ECP030230814_RS21710.
- aldehydo-D-xylose <=> D-xylulose in the cytosol. xylose isomerase (EC 5.3.1.5), encoded by ECP030230814_RS19900.
- 3-dehydro-L-gulonate + NADP+ <=> (4R,5S)-4,5,6-trihydroxy-2,3-dioxohexanoate + H+ + NADPH in the cytosol. 3-Dehydro-L-gulonate:NAD+ 2-oxidoreductase (EC 1.1.1.130), encoded by ECP030230814_RS19955.
- (4R,5S)-4,5,6-trihydroxy-2,3-dioxohexanoate + H+ + NADH => 3-dehydro-L-gulonate + NAD+ in the cytosol. 2,3 dioxo-L-gulonate reductase (EC 1.1.1.-), encoded by ECP030230814_RS19955.